Reactions with no subsystem in Nocardia farcinica IFM 10152 (part 2 of 4)
Subsystem of Nocardia farcinica IFM 10152 SEED model (ModelSEED/ProjectNotebooks), a genome-scale metabolic model of Nocardia farcinica IFM 10152. It holds 572 reactions and 454 genes.

- 2 H+ + phosphatidylserine ditetradec-7-enoyl ⇌ CO2 + phosphatidylethanolamine ditetradec-7-enoyl in the cytosol. Phosphatidylserine decarboxylase (n-C14:1) (EC 4.1.1.65), encoded by peg.5077.
- Glycerol-3-phosphate + CDP-1,2-ditetradec-7-enoylglycerol ⇌ CMP + Phosphatidylglycerophosphate ditetradec-7-enoyl in the cytosol. Phosphatidylglycerol synthase (n-C14:1) (EC 2.7.8.5), encoded by (peg.2447) or (peg.3614) or (peg.3755).
- H2O + 1-tetradec-7-enoyl-sn-glycerol 3-phosphate ⇌ H+ + Glycerol-3-phosphate + tetradecenoate in the cytosol. Lysophospholipase L1 (2-acylglycerophosphotidate, n-C14:1) (periplasm) (EC 3.1.1.5), encoded by (peg.1683) or (peg.2903).
- Glycerol-3-phosphate + Dodecanoyl-ACP → ACP + 1-dodecanoyl-sn-glycerol 3-phosphate in the cytosol. glycerol-3-phosphate acyltransferase (C12:0) (EC 2.3.1.15), encoded by peg.675.
- Dodecanoyl-ACP + 1-dodecanoyl-sn-glycerol 3-phosphate → ACP + 1,2-didodecanoyl-sn-glycerol 3-phosphate in the cytosol. 1-tetradecanoyl-sn-glycerol 3-phosphate O-acyltransferase (n-C12:0) (EC 2.3.1.51), encoded by (peg.1728) or (peg.224 and peg.225) or (peg.4117) or (peg.674).
- CTP + 1,2-didodecanoyl-sn-glycerol 3-phosphate ⇌ PPi + CDP-1,2-didodecanoylglycerol in the cytosol. CDP-diacylglycerol synthetase (n-C12:0) (EC 2.7.7.41), encoded by peg.3984.
- L-Serine + CDP-1,2-didodecanoylglycerol → CMP + H+ + phosphatidylserine didodecanoyl in the cytosol. Phosphatidylserine syntase (n-C12:0) (EC 2.7.8.8), encoded by peg.5076.
- 2 H+ + phosphatidylserine didodecanoyl ⇌ CO2 + phosphatidylethanolamine didodecanoyl in the cytosol. Phosphatidylserine decarboxylase (n-C12:0) (EC 4.1.1.65), encoded by peg.5077.
- Glycerol-3-phosphate + CDP-1,2-dihexadec-9-enoylglycerol ⇌ CMP + Phosphatidylglycerophosphate dihexadec-9-enoyl in the cytosol. Phosphatidylglycerol synthase (n-C16:1) (EC 2.7.8.5), encoded by (peg.2447) or (peg.3614) or (peg.3755).
- H2O + 2-tetradec-7-enoyl-sn-glycerol 3-phosphate ⇌ H+ + Glycerol-3-phosphate + tetradecenoate in the cytosol. Lysophospholipase L2 (2-acylglycerophosphotidate, n-C14:1) (EC 3.1.1.5), encoded by (peg.1683) or (peg.2903).
- Glycerol-3-phosphate + Octadecanoyl-ACP → ACP + 1-octadecanoyl-sn-glycerol 3-phosphate in the cytosol. glycerol-3-phosphate acyltransferase (C18:0) (EC 2.3.1.15), encoded by peg.675.
- Octadecanoyl-ACP + 1-octadecanoyl-sn-glycerol 3-phosphate → ACP + 1,2-dioctadecanoyl-sn-glycerol 3-phosphate in the cytosol. 1-octadecanoyl-sn-glycerol 3-phosphate O-acyltransferase (n-C18:0) (EC 2.3.1.51), encoded by (peg.1728) or (peg.224 and peg.225) or (peg.4117) or (peg.674).
- H2O + Glycerophosphoglycerol ⇌ Glycerol-3-phosphate + Glycerol in the cytosol. Glycerophosphodiester phosphodiesterase (Glycerophosphoglycerol) (EC 3.1.4.46), encoded by peg.202.
- Glycerol-3-phosphate + 2-Demethylmenaquinone 8 → Glycerone-phosphate + 2-Demethylmenaquinol 8 in the cytosol. glycerol-3-phosphate dehydrogenase (demethylmenaquinone-8) (EC 1.1.99.5), encoded by peg.1372.
- Fumarate + 2-Demethylmenaquinol 8 ⇌ Succinate + 2-Demethylmenaquinone 8 in the cytosol. fumarate reductase (EC 1.3.99.1), encoded by (peg.2238 and peg.985 and peg.986 and peg.987) or (peg.5383 and peg.5384) or (peg.985 and peg.986 and peg.987).
- Fumarate + Menaquinol 8 ⇌ Succinate + Menaquinone 8 in the cytosol. fumarate reductase (EC 1.3.99.1), encoded by (peg.2238 and peg.985 and peg.986 and peg.987) or (peg.5383 and peg.5384) or (peg.985 and peg.986 and peg.987).
- Succinate [extracellular] + H+ [extracellular] ⇌ Succinate [cytosol] + H+ [cytosol]. succinate transporter in/out via proton symport (EC 2.A.56.-.-), encoded by peg.4457.
- H2O + NADP + 4-Oxobutanoate ⇌ NADPH + Succinate + 2 H+ in the cytosol. Succinate-semialdehyde:NADP+ oxidoreductase (EC 1.2.1.16), encoded by (peg.2725) or (peg.4804).
- Succinate + Ubiquinone-8 ⇌ Fumarate + Ubiquinol-8 in the cytosol. succinate dehydrogenase (irreversible) (EC 1.3.99.1), encoded by (peg.2238 and peg.985 and peg.986 and peg.987) or (peg.5383 and peg.5384) or (peg.985 and peg.986 and peg.987).
- H+ [extracellular] + Fumarate [extracellular] ⇌ H+ [cytosol] + Fumarate [cytosol]. fumarate transport in/out via proton symport (EC 2.A.56.-.-), encoded by peg.4457.
- H2O + N-Succinyl-L-2,6-diaminopimelate ⇌ Succinate + LL-2,6-Diaminopimelate in the cytosol. N-Succinyl-LL-2,6-diaminoheptanedioate amidohydrolase (EC 3.5.1.18), encoded by GAP FILLING.
- NADH + H+ + Menaquinone 8 → NAD + Menaquinol 8 in the cytosol. NADH dehydrogenase (menaquinone-8 & 0 protons) (EC 1.6.5.3), encoded by (peg.2389) or (peg.2505) or (peg.2764) or (peg.3251) or (peg.4119) or (peg.5074).
- 0.5 O2 [cytosol] + 2 H+ [cytosol] + Menaquinol 8 [cytosol] → H2O [cytosol] + 2 H+ [extracellular] + Menaquinone 8 [cytosol]. cytochrome oxidase bd (menaquinol-8: 2 protons), encoded by (peg.1742 and peg.1743) or (peg.644 and peg.645).
- 2 H+ [cytosol] + Nitrate [cytosol] + Menaquinol 8 [cytosol] ⇌ H2O [cytosol] + 2 H+ [extracellular] + Nitrite [cytosol] + Menaquinone 8 [cytosol]. Nitrate reductase (Menaquinol-8), encoded by (peg.4375 and peg.4376 and peg.4377 and peg.4378) or (peg.4387) or (peg.4929).
- 3 NADPH + 5 H+ + Nitrite → 2 H2O + 3 NADP + NH3 in the cytosol. ammonium-hydroxide:NAD(P)+ oxidoreductase (EC 1.7.1.4), encoded by peg.4386 and peg.4387.
- 3 NADH + 5 H+ + Nitrite → 2 H2O + 3 NAD + NH3 in the cytosol. ammonium-hydroxide:NADP+ oxidoreductase (EC 1.7.1.4), encoded by peg.4386 and peg.4387 and peg.4929.
- 2 H+ [cytosol] + Nitrate [cytosol] + Ubiquinol-8 [cytosol] ⇌ H2O [cytosol] + 2 H+ [extracellular] + Nitrite [cytosol] + Ubiquinone-8 [cytosol]. Nitrate reductase (Ubiquinol-8) (EC 1.7.99.4), encoded by (peg.4375 and peg.4376 and peg.4377 and peg.4378) or (peg.4929).
- H+ [extracellular] + Nitrite [extracellular] ⇌ H+ [cytosol] + Nitrite [cytosol]. nitrite transport in via proton symport, encoded by (peg.4388) or (peg.4391).
- L-Malate + Menaquinone 8 → Oxaloacetate + Menaquinol 8 in the cytosol. Malate dehydrogenase (menaquinone 8 as acceptor) (EC 1.1.99.16), encoded by peg.3943.
- L-Malate + Ubiquinone-8 ⇌ Oxaloacetate + Ubiquinol-8 in the cytosol. Malate dehydrogenase (ubiquinone 8 as acceptor) (EC 1.1.99.16), encoded by peg.3943.
- L-Lactate + Menaquinone 8 → Pyruvate + Menaquinol 8 in the cytosol. L-Lactate dehydrogenase (menaquinone) (EC 1.1.2.3), encoded by (peg.2216) or (peg.293) or (peg.3141) or (peg.3223).
- L-Lactate + Ubiquinone-8 ⇌ Pyruvate + Ubiquinol-8 in the cytosol. L-Lactate dehydrogenase (ubiquinone) (EC 1.1.2.3), encoded by (peg.2216) or (peg.293) or (peg.3141) or (peg.3223).
- Phosphoenolpyruvate [cytosol] + D-Fructose [extracellular] ⇌ Pyruvate [cytosol] + D-fructose-1-phosphate [cytosol]. D-fructose transport via PEP:Pyr PTS (EC 2.7.1.69), encoded by peg.2803.
- Glycerol-3-phosphate + Menaquinone 8 → Glycerone-phosphate + Menaquinol 8 in the cytosol. glycerol-3-phosphate dehydrogenase (menaquinone-8) (EC 1.1.99.5), encoded by peg.1372.
- S-Dihydroorotate + Menaquinone 8 → Orotate + Menaquinol 8 in the cytosol. dihydroorotic acid (menaquinone-8) (EC 1.3.3.1), encoded by peg.2856.
- PRPP + Orotate → PPi + Orotidylic acid in the cytosol. Orotidine-5'-phosphate:pyrophosphate phosphoribosyltransferase (EC 2.4.2.10), encoded by peg.5187.
- H+ + Orotidylic acid → CO2 + UMP in the cytosol. Orotidine-5'-phosphate carboxy-lyase (EC 4.1.1.23), encoded by (peg.3531) or (peg.5578).
- NADH + H+ + 2-Demethylmenaquinone 8 → NAD + 2-Demethylmenaquinol 8 in the cytosol. NADH dehydrogenase (demethylmenaquinone-8 & 0 protons) (EC 1.6.5.3), encoded by (peg.2389) or (peg.2505) or (peg.2764) or (peg.3251) or (peg.4119) or (peg.5074).
- S-Adenosyl-L-methionine + 2-Demethylmenaquinone 8 → S-Adenosyl-homocysteine + H+ + Menaquinone 8 in the cytosol. S-adenosylmethione:2-demethylmenaquinone methyltransferase, encoded by (peg.347) or (peg.4928) or (peg.831).
- S-Adenosyl-homocysteine + H+ + 5-Methyltetrahydropteroyltri-L-glutamate ⇌ S-Adenosyl-L-methionine + Tetrahydropteroyltri-L-glutamate in the cytosol. Methyltransferase (EC 2.1.1.-), encoded by peg.5023.
- S-Adenosyl-L-methionine + S + Dethiobiotin → L-Methionine + H+ + BIOT + 5'-Deoxyadenosine in the cytosol. Biotin synthase (EC 2.8.1.6), encoded by peg.1840.
- H2O + H+ + met-L-ala-L ⇌ L-Alanine + L-Methionine in the cytosol. aminopeptidase, encoded by (peg.1708) or (peg.3067) or (peg.3546) or (peg.3947) or (peg.840).
- H2O + ala-L-Thr-L ⇌ L-Alanine + L-Threonine in the cytosol. aminopeptidase (EC 3.4.11.2), encoded by (peg.1708) or (peg.3067) or (peg.3546) or (peg.3947) or (peg.840).
- 0.4928 L-Glutamate + 0.7723 Glycine + 0.5051 L-Alanine + 0.6114 L-Lysine + 0.2801 L-Aspartate + 0.3653 L-Arginine + 0.4928 L-Glutamine + 0.4091 L-Serine + 0.2145 L-Methionine + 0.1028 L-Tryptophan + 0.3329 L-Phenylalanine + 0.2097 L-Tyrosine + 0.1073 L-Cysteine + 0.6555 L-Leucine + 0.1546 L-Histidine + 0.3041 L-Proline + 0.2801 L-Asparagine + 0.5807 L-Valine + 0.3526 L-Threonine + 0.5107 L-Isoleucine ⇌ Protein in the cytosol. Protein synthesis (B. subtilis), encoded by (peg.1082 and peg.1377 and peg.1382 and peg.1383 and peg.1427 and peg.1789 and peg.1921 and peg.1922 and peg.1924 and peg.1925 and peg.1997 and peg.217 and peg.3521 and peg.3557 and peg.3561 and peg.3574 and peg.3616 and peg.3784 and peg.3932 and peg.3988 and peg.4001 and peg.4011 and peg.4065 and peg.4086 and peg.4105 and peg.4106 and peg.454 and peg.4719 and peg.477 and peg.4878 and peg.4879 and peg.4910 and peg.4911 and peg.4913 and peg.4918 and peg.502 and peg.5310 and peg.5453 and peg.778 and peg.779 and peg.780 and peg.781 and peg.782 and peg.783 and peg.784 and peg.785 and peg.786 and peg.787 and peg.788 and peg.832 and peg.833 and peg.834 and peg.835 and peg.836 and peg.837 and peg.877 and peg.878 and peg.879 and peg.880 and peg.882 and peg.910 and peg.911 and peg.975) or (peg.1082 and peg.1377 and peg.1382 and peg.1383 and peg.1427 and peg.1789 and peg.1921 and peg.1922 and peg.1924 and peg.1925 and peg.1997 and peg.217 and peg.3521 and peg.3557 and peg.3561 and peg.3574 and peg.3616 and peg.3784 and peg.3932 and peg.3988 and peg.4001 and peg.4011 and peg.4065 and peg.4086 and peg.4105 and peg.4106 and peg.454 and peg.4719 and peg.477 and peg.4878 and peg.4879 and peg.4910 and peg.4911 and peg.4913 and peg.502 and peg.5310 and peg.5358 and peg.5360 and peg.5361 and peg.5453 and peg.778 and peg.779 and peg.780 and peg.781 and peg.782 and peg.783 and peg.784 and peg.785 and peg.786 and peg.787 and peg.788 and peg.832 and peg.833 and peg.834 and peg.835 and peg.836 and peg.837 and peg.877 and peg.878 and peg.879 and peg.880 and peg.882 and peg.910 and peg.911 and peg.975).
- H2O + Ala-His ⇌ L-Alanine + L-Histidine in the cytosol. aminopeptidase (EC 3.4.11.2), encoded by (peg.1708) or (peg.3067) or (peg.3546) or (peg.3947) or (peg.840).
- H2O + N-Acetylmuramoyl-Ala ⇌ L-Alanine + N-Acetyl-D-muramoate in the cytosol. N-Acetylmuramoyl-Ala amidohydrolase (EC 3.5.1.28), encoded by peg.5442.
- H2O + Ala-Gln ⇌ L-Alanine + L-Glutamine in the cytosol. aminopeptidase (EC 3.4.11.2), encoded by (peg.1708) or (peg.3067) or (peg.3546) or (peg.3947) or (peg.840).
- H2O + ala-L-glu-L ⇌ L-Glutamate + L-Alanine in the cytosol. aminopeptidase, encoded by (peg.1708) or (peg.3067) or (peg.3546) or (peg.3947) or (peg.840).
- H2O + gly-glu-L ⇌ L-Glutamate + Glycine in the cytosol. aminopeptidase, encoded by (peg.1708) or (peg.3067) or (peg.3546) or (peg.3947) or (peg.840).
- H2O + GSH ⇌ L-Glutamate + Cys-Gly in the cytosol. glutathione hydralase (periplasmic) (EC 2.3.2.2), encoded by peg.3510.
- L-Glutamate + L-3-Cyanoalanine ⇌ H2O + gamma-Glutamyl-beta-cyanoalanine in the cytosol. (5-Glutamyl)-peptide:amino-acid 5-glutamyltransferase (EC 2.3.2.2), encoded by peg.3510.
- L-Glutamate + H+ → CO2 + GABA in the cytosol. L-Glutamate 1-carboxy-lyase (EC 4.1.1.15), encoded by peg.3456.
- H2O + NADP + 4-Aminobutanal ⇌ NADPH + 2 H+ + GABA in the cytosol. 4-Aminobutyraldehyde:NAD+ oxidoreductase (EC 1.2.1.3), encoded by (peg.1235) or (peg.1252) or (peg.2935) or (peg.3355) or (peg.4413) or (peg.4484) or (peg.5263).
- H2O + NAD + 4-Aminobutanal ⇌ NADH + 2 H+ + GABA in the cytosol. 4-aminobutanal:NAD+ 1-oxidoreductase (EC 1.2.1.3), encoded by (peg.1235) or (peg.1252) or (peg.1304) or (peg.2935) or (peg.3355) or (peg.4413) or (peg.4484) or (peg.5263).
- L-Glutamate + H+ + L-3-Cyanoalanine → H2O + CO2 + gamma-Glutamyl-3-aminopropiononitrile in the cytosol. (5-Glutamyl)-peptide:amino-acid 5-glutamyltransferase (EC 2.3.2.2), encoded by peg.3510.
- 2-Oxoglutarate + 4-Hydroxy-L-glutamate ⇌ L-Glutamate + 4-Hydroxy-2-oxoglutarate in the cytosol. 4-Hydroxy-L-glutamate:2-oxoglutarate aminotransferase (EC 2.6.1.23), encoded by (peg.1007) or (peg.5215).
- ATP + L-Glutamate + 10-Formyltetrahydrofolate → ADP + Phosphate + H+ + 10-Formyl-THF-L-glutamate in the cytosol. 10-Formyltetrahydrofolate:L-glutamate ligase (ADP-forming) (EC 6.3.2.12), encoded by peg.1378.
- H2O + Cys-Gly ⇌ Glycine + L-Cysteine in the cytosol. membrane alanyl aminopeptidase (EC 3.4.11.2), encoded by (peg.1708) or (peg.3067) or (peg.3546) or (peg.3947) or (peg.840).
- H2O + Gly-Phe ⇌ Glycine + L-Phenylalanine in the cytosol. Gly-Phe aminopeptidase (EC 3.4.11.2), encoded by (peg.1708) or (peg.3067) or (peg.3546) or (peg.3947) or (peg.840).
- H2O + gly-asp-L ⇌ Glycine + L-Aspartate in the cytosol. aminopeptidase (EC 3.4.11.2), encoded by (peg.1708) or (peg.3067) or (peg.3546) or (peg.3947) or (peg.840).
- H2O + Gly-Cys ⇌ Glycine + L-Cysteine in the cytosol. Gly-Cys aminopeptidase (EC 3.4.11.2), encoded by (peg.1708) or (peg.3067) or (peg.3546) or (peg.3947) or (peg.840).
- H2O + gly-asn-L ⇌ Glycine + L-Asparagine in the cytosol. aminopeptidase (EC 3.4.11.2), encoded by (peg.1708) or (peg.3067) or (peg.3546) or (peg.3947) or (peg.840).
- H2O + Gly-Tyr ⇌ Glycine + L-Tyrosine in the cytosol. Gly-Try aminopeptidase (EC 3.4.11.2), encoded by (peg.1708) or (peg.3067) or (peg.3546) or (peg.3947) or (peg.840).
- H2O + NAD + Aminoacetaldehyde ⇌ NADH + Glycine + 2 H+ in the cytosol. aldehyde dehydrogenase (aminoacetaldehyde, NAD), encoded by (peg.1235) or (peg.1252) or (peg.2935) or (peg.3355) or (peg.4413) or (peg.4484) or (peg.5263).
- H2O + Gly-Leu ⇌ Glycine + L-Leucine in the cytosol. Gly-Leu aminopeptidase (EC 3.4.11.2), encoded by (peg.1708) or (peg.3067) or (peg.3546) or (peg.3947) or (peg.840).
- H2O + Gly-Met ⇌ Glycine + L-Methionine in the cytosol. aminopeptidase (EC 3.4.11.2), encoded by (peg.1708) or (peg.3067) or (peg.3546) or (peg.3947) or (peg.840).
- H2O + L-alanylglycine ⇌ Glycine + L-Alanine in the cytosol. aminopeptidase (EC 3.4.13.18), encoded by (peg.1708) or (peg.3067) or (peg.3546) or (peg.3947) or (peg.840).
- H2O + Gly-Gln ⇌ Glycine + L-Glutamine in the cytosol. aminopeptidase (EC 3.4.13.18), encoded by (peg.1708) or (peg.3067) or (peg.3546) or (peg.3947) or (peg.840).
- H2O + O2 + Glycine → NH3 + H2O2 + Glyoxalate in the cytosol. Aminoacetic acid:oxygen oxidoreductase (deaminating) (EC 1.4.3.3), encoded by peg.5136.
- H2O + NAD + Glyoxalate ⇌ NADH + 2 H+ + Oxalate in the cytosol. aldehyde dehydrogenase (glyoxylate, NAD), encoded by (peg.1235) or (peg.1252) or (peg.2935) or (peg.3355) or (peg.4413) or (peg.4484) or (peg.5263).
- NADP + Glycolate ⇌ NADPH + Glyoxalate + H+ in the cytosol. Glycolate:NADP+ oxidoreductase (EC 1.1.1.79), encoded by GAP FILLING.
- H2O + 2 ATP + L-Glutamine + H2CO3 → 2 ADP + Phosphate + L-Glutamate + H+ + Carbamoylphosphate in the cytosol. Carbon-dioxide:L-glutamine amido-ligase (ADP-forming, (EC 6.3.5.5), encoded by peg.3532 and peg.3533.
- L-Aspartate + Carbamoylphosphate → Phosphate + 2 H+ + N-Carbamoyl-L-aspartate in the cytosol. Carbamoyl-phosphate:L-aspartate carbamoyltransferase (EC 2.1.3.2), encoded by peg.3536.
- H2O + S-Dihydroorotate ⇌ H+ + N-Carbamoyl-L-aspartate in the cytosol. (S)-Dihydroorotate amidohydrolase (EC 3.5.2.3), encoded by peg.3535.
- ATP + L-Alanine + UDP-MurNAc → ADP + Phosphate + H+ + UDP-N-acetylmuramoyl-L-alanine in the cytosol. UDP-N-acetylmuramate:L-alanine ligase (ADP-forming) (EC 6.3.2.8), encoded by peg.1780.
- ATP + D-Glutamate + UDP-N-acetylmuramoyl-L-alanine → ADP + Phosphate + H+ + UDP-N-acetylmuramoyl-L-alanyl-D-glutamate in the cytosol. UDP-N-acetylmuramoyl-L-alanine:D-glutamate ligase(ADP-forming) (EC 6.3.2.9), encoded by peg.1777.
- H2O + Ala-Leu ⇌ L-Alanine + L-Leucine in the cytosol. aminopeptidase (EC 3.4.11.2), encoded by (peg.1708) or (peg.3067) or (peg.3546) or (peg.3947) or (peg.840).
- H2O + ala-L-asp-L ⇌ L-Alanine + L-Aspartate in the cytosol. aminopeptidase (EC 3.4.11.2), encoded by (peg.1708) or (peg.3067) or (peg.3546) or (peg.3947) or (peg.840).
- H2O + O2 + L-Aspartate → NH3 + H2O2 + Oxaloacetate in the cytosol. L-Aspartic acid:oxygen oxidoreductase (deaminating) (EC 1.4.3.2), encoded by (peg.1846) or (peg.4528).
- H2O + L-Methionine + trdox ⇌ L-Methionine S-oxide + trdrd in the cytosol. L-methionine:oxidized-thioredoxin S-oxidoreductase (EC 1.8.4.13), encoded by peg.3155.
- CDP + trdrd → H2O + dCDP + trdox in the cytosol. 2'-Deoxycytidine diphosphate:oxidized-thioredoxin 2'-oxidoreductase (EC 1.17.4.1), encoded by peg.4141 and peg.4151.
- GDP + trdrd → H2O + dGDP + trdox in the cytosol. Ribonucleotide reductase: GDP (EC 1.17.4.1), encoded by peg.4141 and peg.4151.
- ATP + dGDP ⇌ ADP + dGTP in the cytosol. ATP:nucleoside-diphosphate phosphatransferase (EC 2.7.4.6), encoded by peg.1380.
- 0.884 dATP + 0.6692 dGTP + 0.6684 dCTP + 0.8807 TTP ⇌ 3.1023 PPi + DNA in the cytosol. DNA synthesis, encoded by (peg.1501 and peg.1812 and peg.2013 and peg.2521 and peg.2848 and peg.3525 and peg.3854 and peg.4021 and peg.434 and peg.4802 and peg.5359 and peg.88 and peg.93 and peg.94) or (peg.1501 and peg.1812 and peg.2013 and peg.2521 and peg.2848 and peg.3525 and peg.4021 and peg.434 and peg.4802 and peg.5359 and peg.88 and peg.89 and peg.93 and peg.94) or (peg.1501 and peg.1812 and peg.2013 and peg.2521 and peg.3525 and peg.3854 and peg.4021 and peg.4111 and peg.434 and peg.4802 and peg.5359 and peg.88 and peg.93 and peg.94) or (peg.1501 and peg.1812 and peg.2013 and peg.2521 and peg.3525 and peg.4021 and peg.4111 and peg.434 and peg.4802 and peg.5359 and peg.88 and peg.89 and peg.93 and peg.94) or (peg.1501 and peg.2013 and peg.2521 and peg.2848 and peg.3525 and peg.3854 and peg.4021 and peg.434 and peg.4802 and peg.5359 and peg.88 and peg.93 and peg.94 and peg.955) or (peg.1501 and peg.2013 and peg.2521 and peg.2848 and peg.3525 and peg.4021 and peg.434 and peg.4802 and peg.5359 and peg.88 and peg.89 and peg.93 and peg.94 and peg.955) or (peg.1501 and peg.2013 and peg.2521 and peg.3525 and peg.3854 and peg.4021 and peg.4111 and peg.434 and peg.4802 and peg.5359 and peg.88 and peg.93 and peg.94 and peg.955) or (peg.1501 and peg.2013 and peg.2521 and peg.3525 and peg.4021 and peg.4111 and peg.434 and peg.4802 and peg.5359 and peg.88 and peg.89 and peg.93 and peg.94 and peg.955).
- ADP + trdrd → H2O + dADP + trdox in the cytosol. Ribonucleotide reductase: ADP (EC 1.17.4.1), encoded by peg.4141 and peg.4151.
- dATP + GMP ⇌ GDP + dADP in the cytosol. guanylate kinase (GMP:dATP) (EC 2.7.4.8), encoded by peg.3529.
- ATP + dADP ⇌ ADP + dATP in the cytosol. ATP:nucleoside-diphosphate phosphatransferase (EC 2.7.4.6), encoded by peg.1380.
- UDP + trdrd → H2O + dUDP + trdox in the cytosol. 2'-Deoxyuridine 5'-diphosphate:oxidized-thioredoxin (EC 1.17.4.1), encoded by peg.4141 and peg.4151.
- ATP + dUMP ⇌ ADP + dUDP in the cytosol. ATP:dTMP phosphotransferase (EC 2.7.4.4), encoded by peg.3986.
- H2O2 + trdrd → 2 H2O + trdox in the cytosol. hydrogen peroxide reductase (thioredoxin) (EC 1.11.1.-), encoded by peg.5441.
- ATP + L-Tyrosine + L-Cysteine + 1-deoxy-D-xylulose5-phosphate → H2O + CO2 + PPi + AMP + L-Alanine + 4-Methyl-5--2-phosphoethyl-thiazole + 4-Hydroxy-benzylalcohol in the cytosol. thiazole phosphate synthesis, encoded by (peg.2529 and peg.4393 and peg.5134 and peg.5135) or (peg.292 and peg.4393 and peg.5134 and peg.5135) or (peg.3473 and peg.4393 and peg.5134 and peg.5135) or (peg.4114 and peg.4393 and peg.5134 and peg.5135) or (peg.4393 and peg.448 and peg.5134 and peg.5135) or (peg.4393 and peg.4702 and peg.5134 and peg.5135).
- Glycerol-3-phosphate + CDP-1,2-dioctadec-11-enoylglycerol ⇌ CMP + Phosphatidylglycerophosphate dioctadec-11-enoyl in the cytosol. Phosphatidylglycerol synthase (n-C18:1) (EC 2.7.8.5), encoded by (peg.2447) or (peg.3614) or (peg.3755).
- H2O + 2-dodecanoyl-sn-glycerol 3-phosphate ⇌ H+ + Glycerol-3-phosphate + ddca in the cytosol. Lysophospholipase L2 (2-acylglycerophosphotidate, n-C12:0) (EC 3.1.1.5), encoded by (peg.1683) or (peg.2903).
- Glycerol-3-phosphate + Hexadecenoyl-ACP → ACP + 1-hexadec-9-enoyl-sn-glycerol 3-phosphate in the cytosol. glycerol-3-phosphate acyltransferase (C16:1) (EC 2.3.1.15), encoded by peg.675.
- Hexadecenoyl-ACP + 1-hexadec-9-enoyl-sn-glycerol 3-phosphate → ACP + 1,2-dihexadec-9-enoyl-sn-glycerol 3-phosphate in the cytosol. 1-hexadec-7-enoyl-sn-glycerol 3-phosphate O-acyltransferase (n-C16:1) (EC 2.3.1.51), encoded by (peg.1728) or (peg.224 and peg.225) or (peg.4117) or (peg.674).
- CTP + 1,2-dihexadec-9-enoyl-sn-glycerol 3-phosphate ⇌ PPi + CDP-1,2-dihexadec-9-enoylglycerol in the cytosol. CDP-diacylglycerol synthetase (n-C16:1) (EC 2.7.7.41), encoded by peg.3984.
- L-Serine + CDP-1,2-dihexadec-9-enoylglycerol → CMP + H+ + phosphatidylserine dihexadec-9-enoyl in the cytosol. Phosphatidylserine syntase (n-C16:1) (EC 2.7.8.8), encoded by peg.5076.
- 2 H+ + phosphatidylserine dihexadec-9-enoyl ⇌ CO2 + phosphatidylethanolamine dihexadec-9enoyl in the cytosol. Phosphatidylserine decarboxylase (n-C16:1) (EC 4.1.1.65), encoded by peg.5077.
- H2O + 2-hexadec-9-enoyl-sn-glycerol 3-phosphate ⇌ H+ + Glycerol-3-phosphate + hexadecenoate in the cytosol. Lysophospholipase L2 (2-acylglycerophosphotidate, n-C16:1) (EC 3.1.1.5), encoded by (peg.1683) or (peg.2903).
- H2O + 1-octadec-11-enoyl-sn-glycerol 3-phosphate ⇌ H+ + Glycerol-3-phosphate + octadecenoate in the cytosol. Lysophospholipase L1 (2-acylglycerophosphotidate, n-C18:1) (periplasm) (EC 3.1.1.5), encoded by (peg.1683) or (peg.2903).
- Glycerol-3-phosphate + Octadecenoyl-ACP → ACP + 1-octadec-11-enoyl-sn-glycerol 3-phosphate in the cytosol. glycerol-3-phosphate acyltransferase (C18:1) (EC 2.3.1.15), encoded by peg.675.
- Octadecenoyl-ACP + 1-octadec-11-enoyl-sn-glycerol 3-phosphate → ACP + 1,2-dioctadec-11-enoyl-sn-glycerol 3-phosphate in the cytosol. 1-octadec-7-enoyl-sn-glycerol 3-phosphate O-acyltransferase (n-C18:1) (EC 2.3.1.51), encoded by (peg.1728) or (peg.224 and peg.225) or (peg.4117) or (peg.674).
- CTP + 1,2-dioctadec-11-enoyl-sn-glycerol 3-phosphate ⇌ PPi + CDP-1,2-dioctadec-11-enoylglycerol in the cytosol. CDP-diacylglycerol synthetase (n-C18:1) (EC 2.7.7.41), encoded by peg.3984.
- L-Serine + CDP-1,2-dioctadec-11-enoylglycerol → CMP + H+ + phosphatidylserine dioctadec-11-enoyl in the cytosol. Phosphatidylserine syntase (n-C18:1) (EC 2.7.8.8), encoded by peg.5076.
- 2 H+ + phosphatidylserine dioctadec-11-enoyl ⇌ CO2 + phosphatidylethanolamine dioctadec-11-enoyl in the cytosol. Phosphatidylserine decarboxylase (n-C18:1) (EC 4.1.1.65), encoded by peg.5077.
- CTP + Glycerol-3-phosphate ⇌ PPi + CDPglycerol in the cytosol. CTP:sn-glycerol-3-phosphate cytidylyltransferase (EC 2.7.7.39), encoded by GAP FILLING.
- 24 CDPglycerol + Diglucosyl-1,2 diisoheptadecanoylglycerol ⇌ 24 CMP + Isoheptadecanoyllipoteichoic acid (n=24), linked, unsubstituted in the cytosol. isoheptadecanoyl-lipoteichoic acid synthesis (n=24), linked, unsubstituted (EC 2.7.8.12), encoded by INITIAL GAP FILLING.
- 24 UDP-N-acetylglucosamine + Isoheptadecanoyllipoteichoic acid (n=24), linked, unsubstituted ⇌ 24 UDP + Isoheptadecanoyllipoteichoic acid (n=24), linked, N-acetyl-D-glucosamine in the cytosol. isoheptadecanoyl-lipoteichoic acid synthesis (n=24), linked, N-acetylglucosamine substituted (EC 2.7.8.-), encoded by peg.1092.
- 24 UDP-glucose + Isoheptadecanoyllipoteichoic acid (n=24), linked, unsubstituted ⇌ 24 UDP + Isoheptadecanoyllipoteichoic acid (n=24), linked, glucose substituted in the cytosol. isoheptadecanoyl-lipoteichoic acid synthesis (n=24), linked, glucose substituted (EC 2.4.1.52), encoded by INITIAL GAP FILLING.
- 24 ATP + 24 D-Alanine + Isoheptadecanoyllipoteichoic acid (n=24), linked, unsubstituted → 24 PPi + 24 AMP + Isoheptadecanoyllipoteichoic acid (n=24), linked, D-alanine substituted in the cytosol. isoheptadecanoyl-lipoteichoic acid synthesis (n=24), unlinked, D-alanine substituted, encoded by INITIAL GAP FILLING.
- H2O + 1-Acyl-sn-glycero-3-phosphoglycerol octadec-11-enoyl ⇌ H+ + Glycerophosphoglycerol + octadecenoate in the cytosol. Lysophospholipase L1 (2-acylglycerophosphoglycerol, n-C18:1) (periplasm) (EC 3.1.1.5), encoded by (peg.1683) or (peg.2903).
- H2O + 1-Acyl-sn-glycero-3-phosphoglycerol hexadec-9-enoyl ⇌ H+ + Glycerophosphoglycerol + hexadecenoate in the cytosol. Lysophospholipase L1 (2-acylglycerophosphoglycerol, n-C16:1) (periplasm) (EC 3.1.1.5), encoded by (peg.1683) or (peg.2903).
- H2O + 2-Acyl-sn-glycero-3-phosphoglycerol dodecanoyl ⇌ H+ + ddca + Glycerophosphoglycerol in the cytosol. Lysophospholipase L2 (2-acylglycerophosphoglycerol, n-C12:0) (EC 3.1.1.5), encoded by (peg.1683) or (peg.2903).
- H2O + 2-Acyl-sn-glycero-3-phosphoethanolamine dodecanoyl ⇌ H+ + Glycerophosphoethanolamine + ddca in the cytosol. Lysophospholipase L2 (2-acylglycerophosphoethanolamine, n-C12:0) (EC 3.1.1.5), encoded by (peg.1683) or (peg.2903).
- H2O + 2-Acyl-sn-glycero-3-phosphoethanolamine (n-C16:0) ⇌ H+ + Palmitate + Glycerophosphoethanolamine in the cytosol. Lysophospholipase L2 (2-acylglycerophosphoethanolamine, n-C16:0) (EC 3.1.1.5), encoded by (peg.1683) or (peg.2903).
- H2O + 2-Acyl-sn-glycero-3-phosphoglycerol hexadecanoyl ⇌ H+ + Palmitate + Glycerophosphoglycerol in the cytosol. Lysophospholipase L2 (2-acylglycerophosphoglycerol, n-C16:0) (EC 3.1.1.5), encoded by (peg.1683) or (peg.2903).
- H2O + 2-Acyl-sn-glycero-3-phosphoglycerol hexadec-9-enoyl ⇌ H+ + Glycerophosphoglycerol + hexadecenoate in the cytosol. Lysophospholipase L2 (2-acylglycerophosphoglycerol, n-C16:1) (EC 3.1.1.5), encoded by (peg.1683) or (peg.2903).
- H2O + 2-Acyl-sn-glycero-3-phosphoglycerol tetradec-7-enoyl ⇌ H+ + Glycerophosphoglycerol + tetradecenoate in the cytosol. Lysophospholipase L2 (2-acylglycerophosphoglycerol, n-C14:1) (EC 3.1.1.5), encoded by (peg.1683) or (peg.2903).
- H2O + 1-Acyl-sn-glycero-3-phosphoglycerol tetradec-7-enoyl ⇌ H+ + Glycerophosphoglycerol + tetradecenoate in the cytosol. Lysophospholipase L1 (2-acylglycerophosphoglycerol, n-C14:1) (periplasm) (EC 3.1.1.5), encoded by (peg.1683) or (peg.2903).
- H2O + 1-Acyl-sn-glycero-3-phosphoglycerol tetradecanoyl ⇌ H+ + Glycerophosphoglycerol + Myristic acid in the cytosol. Lysophospholipase L1 (2-acylglycerophosphoglycerol, n-C14:0) (periplasm) (EC 3.1.1.5), encoded by (peg.1683) or (peg.2903).
- H2O + 1-Acyl-sn-glycero-3-phosphoglycerol octadecanoyl ⇌ H+ + Glycerophosphoglycerol + ocdca_C18H35O2 in the cytosol. Lysophospholipase L1 (2-acylglycerophosphoglycerol, n-C18:0) (periplasm) (EC 3.1.1.5), encoded by (peg.1683) or (peg.2903).
- H2O + 1-Acyl-sn-glycero-3-phosphoglycerol octadecanoyl ⇌ H+ + ocdca + Glycerophosphoglycerol in the cytosol. Lysophospholipase L1 (2-acylglycerophosphoglycerol, n-C18:0) (periplasm) (EC 3.1.1.5), encoded by (peg.1683) or (peg.2903).
- ATP + CoA + H+ + ocdca → PPi + AMP + strcoa in the cytosol. fatty-acid--CoA ligase (octadecanoate) (EC 6.2.1.3), encoded by (peg.1468) or (peg.1893) or (peg.2383) or (peg.2566) or (peg.260) or (peg.2852) or (peg.2952) or (peg.3034) or (peg.3148) or (peg.3226) or (peg.3434) or (peg.3458) or (peg.3694) or (peg.4004) or (peg.4322 and peg.4323) or (peg.4507) or (peg.4522) or (peg.4562) or (peg.4704) or (peg.5372) or (peg.542) or (peg.584) or (peg.588).
- H2O + 2-Acyl-sn-glycero-3-phosphoethanolamine (n-C18:0) ⇌ H+ + Glycerophosphoethanolamine + ocdca in the cytosol. Lysophospholipase L2 (2-acylglycerophosphoethanolamine, n-C18:0) (EC 3.1.1.5), encoded by (peg.1683) or (peg.2903).
- H2O + 1-Acyl-sn-glycero-3-phosphoethanolamine tetradecanoyl ⇌ H+ + Glycerophosphoethanolamine + Myristic acid in the cytosol. Lysophospholipase L1 (2-acylglycerophosphoethanolamine, n-C14:0) (periplasm) (EC 3.1.1.5), encoded by (peg.1683) or (peg.2903).
- H2O + 2-Acyl-sn-glycero-3-phosphoethanolamine tetradecanoyl ⇌ H+ + Glycerophosphoethanolamine + Myristic acid in the cytosol. Lysophospholipase L2 (2-acylglycerophosphoethanolamine, n-C14:0) (EC 3.1.1.5), encoded by (peg.1683) or (peg.2903).
- ATP + CoA + H+ + Myristic acid → PPi + AMP + Myristoyl-CoA in the cytosol. fatty-acid--CoA ligase (tetradecanoate) (EC 6.2.1.3), encoded by (peg.1468) or (peg.1893) or (peg.2383) or (peg.2566) or (peg.260) or (peg.2852) or (peg.2952) or (peg.3034) or (peg.3148) or (peg.3226) or (peg.3434) or (peg.3458) or (peg.3694) or (peg.4004) or (peg.4322 and peg.4323) or (peg.4507) or (peg.4522) or (peg.4562) or (peg.4704) or (peg.5372) or (peg.542) or (peg.584) or (peg.588).
- H2O + 2-Acyl-sn-glycero-3-phosphoglycerol tetradecanoyl ⇌ H+ + Glycerophosphoglycerol + Myristic acid in the cytosol. Lysophospholipase L2 (2-acylglycerophosphoglycerol, n-C14:0) (EC 3.1.1.5), encoded by (peg.1683) or (peg.2903).
- H2O + 2-Acyl-sn-glycero-3-phosphoglycerol octadecanoyl ⇌ H+ + ocdca + Glycerophosphoglycerol in the cytosol. Lysophospholipase L2 (2-acylglycerophosphoglycerol, n-C18:0) (EC 3.1.1.5), encoded by (peg.1683) or (peg.2903).
- H+ [extracellular] + ocdca [extracellular] ⇌ H+ [cytosol] + ocdca [cytosol]. Octadecanoate transport via proton symport, encoded by GAP FILLING.
- ATP + CoA + H+ + hexadecenoate → PPi + AMP + Hexadecenoyl-CoA in the cytosol. fatty-acid--CoA ligase (hexadecenoate), peroxisomal (EC 6.2.1.3), encoded by (peg.1468) or (peg.1893) or (peg.2383) or (peg.2566) or (peg.260) or (peg.2852) or (peg.2952) or (peg.3034) or (peg.3148) or (peg.3226) or (peg.3434) or (peg.3458) or (peg.3694) or (peg.4004) or (peg.4322 and peg.4323) or (peg.4507) or (peg.4522) or (peg.4562) or (peg.4704) or (peg.5372) or (peg.542) or (peg.584) or (peg.588).
- ATP + CoA + H+ + octadecenoate → PPi + AMP + Octadecenoyl-CoA in the cytosol. fatty-acid--CoA ligase (octadecenoate) (EC 6.2.1.3), encoded by (peg.1468) or (peg.1893) or (peg.2383) or (peg.2566) or (peg.260) or (peg.2852) or (peg.2952) or (peg.3034) or (peg.3148) or (peg.3226) or (peg.3434) or (peg.3458) or (peg.3694) or (peg.4004) or (peg.4322 and peg.4323) or (peg.4507) or (peg.4522) or (peg.4562) or (peg.4704) or (peg.5372) or (peg.542) or (peg.584) or (peg.588).
- NADPH + H+ + 4-methyl-3-oxo-hexanoyl-ACP ⇌ NADP + 4-methyl-3-hydroxy-hexanoyl-ACP in the cytosol. 4-methyl-3-oxo-hexanoyl-ACP:NADP+ oxidoreductase (EC 1.1.1.0), encoded by (peg.2317) or (peg.2331) or (peg.3280) or (peg.3302) or (peg.3332) or (peg.3396) or (peg.3408) or (peg.4483) or (peg.5249) or (peg.544).
- 4-methyl-3-hydroxy-hexanoyl-ACP ⇌ H2O + 4-methyl-trans-hex-2-enoyl-ACP in the cytosol. 4-methyl-3-hydroxy-hexanoyl-ACP hydro-lyase (EC 4.2.1.0), encoded by INITIAL GAP FILLING.
- NADPH + H+ + 4-methyl-trans-hex-2-enoyl-ACP → NADP + 4-methyl-hexanoyl-ACP in the cytosol. 4-methyl-trans-hex-2-enoyl-ACP:NADP+ oxidoreductase (A-specific) (EC 1.3.1.0), encoded by (peg.1927) or (peg.2939) or (peg.3669).
- H+ + Malonyl-acyl-carrierprotein- + 4-methyl-hexanoyl-ACP → CO2 + ACP + 6-methyl-3-oxo-octanoyl-ACP in the cytosol. 4-methyl-hexanoyl-ACP:malonyl-[acyl-carrier-protein] C-acyltransferase (decarboxylating) (EC 2.3.1.0), encoded by (peg.1469 and peg.1638) or (peg.1469 and peg.1913) or (peg.1638 and peg.3374) or (peg.1638 and peg.4786) or (peg.1638 and peg.5078) or (peg.1638 and peg.5186) or (peg.1638 and peg.5306) or (peg.1913 and peg.3374) or (peg.1913 and peg.4786) or (peg.1913 and peg.5078) or (peg.1913 and peg.5186) or (peg.1913 and peg.5306).
- NADPH + H+ + 6-methyl-3-oxo-octanoyl-ACP ⇌ NADP + 6-methyl-3-hydroxy-octanoyl-ACP in the cytosol. 6-methyl-3-oxo-octanoyl-ACP:NADP+ oxidoreductase (EC 1.1.1.0), encoded by (peg.2317) or (peg.2331) or (peg.3280) or (peg.3302) or (peg.3332) or (peg.3396) or (peg.3408) or (peg.4483) or (peg.5249) or (peg.544).
- 6-methyl-3-hydroxy-octanoyl-ACP ⇌ H2O + 6-methyl-trans-oct-2-enoyl-ACP in the cytosol. 6-methyl-3-hydroxy-octanoyl-ACP hydro-lyase (EC 4.2.1.0), encoded by INITIAL GAP FILLING.
- NADH + H+ + 6-methyl-trans-oct-2-enoyl-ACP → NAD + 6-methyl-octanoyl-ACP in the cytosol. 6-methyl-trans-oct-2-enoyl-ACP:NAD+ oxidoreductase (A-specific) (EC 1.3.1.0), encoded by peg.3395.
- H+ + Malonyl-acyl-carrierprotein- + 6-methyl-octanoyl-ACP → CO2 + ACP + 8-methyl-3-oxo-decanoyl-ACP in the cytosol. 6-methyl-octanoyl-ACP:malonyl-[acyl-carrier-protein] C-acyltransferase (decarboxylating) (EC 2.3.1.0), encoded by (peg.1469 and peg.1638) or (peg.1469 and peg.1913) or (peg.1638 and peg.3374) or (peg.1638 and peg.4786) or (peg.1638 and peg.5078) or (peg.1638 and peg.5186) or (peg.1638 and peg.5306) or (peg.1913 and peg.3374) or (peg.1913 and peg.4786) or (peg.1913 and peg.5078) or (peg.1913 and peg.5186) or (peg.1913 and peg.5306).
- NADPH + H+ + 8-methyl-3-oxo-decanoyl-ACP ⇌ NADP + 8-methyl-3-hydroxy-decanoyl-ACP in the cytosol. 8-methyl-3-oxo-decanoyl-ACP:NADP+ oxidoreductase (EC 1.1.1.0), encoded by (peg.2317) or (peg.2331) or (peg.3280) or (peg.3302) or (peg.3332) or (peg.3396) or (peg.3408) or (peg.4483) or (peg.5249) or (peg.544).